One subsystem of Alcanivorax-pacificus (paromita98/RECONSTRUCTION-OF-GENOME-SCALE-METABOLIC-MODEL), a genome-scale metabolic model of Isoalcanivorax pacificus: 7 reactions.

reaction | equation | compartment | EC | gene rule | PMID
ATP:cob(I)yrinic acid-a,c-diamide Cobeta-adenosyltransferase | ATP + Cob(I)yrinate diamide <=> Triphosphate + Adenosyl cobyrinate diamide | cytosol | 2.5.1.17 | - | -
ATP:cobinamide Cobeta-adenosyltransferase | ATP + Cobinamide <=> Triphosphate + Adenosyl cobinamide | cytosol | 2.5.1.17 | - | -
ATP:cob(I)alamin Co-beta-adenosyltransferase | ATP + Cbl <=> Triphosphate + Calomide | cytosol | 2.5.1.17 | - | -
Adenosyl cobinamide kinase | ATP + Adenosyl cobinamide => H+ + ADP + Adenosyl cobinamide phosphate | cytosol | 2.7.1.156 | - | -
Adenosyl cobinamide phosphate guanyltransferase | GTP + Adenosyl cobinamide phosphate <=> PPi + Adenosylcobinamide-GDP | cytosol | 2.7.7.62 | - | -
rxn04413 | GTP + Adenosyl cobinamide => H+ + GDP + Adenosyl cobinamide phosphate | cytosol | 2.7.1.156 | - | -
cob(I)alamin adenosyltransferase | H2O + ATP + Cbl => PPi + Phosphate + H+ + Calomide | cytosol | 2.5.1.17 | - | -

Subsystem: adenosylcobinamide-GDP salvage from cobinamide I